One subsystem of AGORA2 Escherichia coli ATCC 8739, a genome-scale metabolic model of Escherichia coli ATCC 8739, version 2.01: 3 reactions and 9 genes.

reaction | equation | compartment | EC | gene rule | PMID
Superoxide Dismutase | 2 H+ + 2 superoxide → Hydrogen peroxide + O2 | cytosol | 1.15.1.1 | ECOLC_RS22140 or (ECOLC_RS10610 or WP_000007283.1) or ECOLC_RS10660 or WP_000122641.1 or WP_001296937.1 | -
hydrogen peroxide reductase (thioredoxin) | Hydrogen peroxide + Reduced thioredoxin → 2 H2O + Oxidized thioredoxin | cytosol | 1.11.1.7 | ECOLC_RS22790 | -
Hydrogen-Peroxide:Hydrogen-Peroxide Oxidoreductase Ec:1.11.1.6 | 2 Hydrogen peroxide → 2 H2O + O2 | cytosol | 1.11.1.6 | (ECOLC_RS10215 or ECOLC_RS21940) or (ECOLC_RS21940 or ECOLC_RS10215) | -

Subsystem: ROS detoxification